# De Novo Triacylglycerol Biosynthesis TG(14:1(9Z)/22:5(7Z,10Z,13Z,16Z,19Z)/20:5(5Z,8Z,11Z,14Z,17Z)) (SMP0021157, PW022032)

Organism: Homo sapiens
Category: Metabolite Pathway / Metabolic

## Summary
A triglyceride (TG, triacylglycerol, TAG, or triacylglyceride) is an ester derived from glycerol and three fatty acids. Triglycerides are the main constituents of body fat in humans and other animals, as well as vegetable fat. They are also present in the blood to enable the bidirectional transference of adipose fat and blood glucose from the liver, and are a major component of human skin oils. (Wikipedia) De novo biosynthesis of triglycerides is also known as the phosphatidic acid pathway, and it is mainly associated with the liver and adipose tissue. All membrane-localized enzymes are coloured dark green in the image. First, dihydroxyacetone phosphate (or glycerone phosphate) from glycolysis is used by the cytosolic enzyme glycerol-3-phosphate dehydrogenase [NAD(+)] to synthesize sn-glycerol 3-phosphate. Second, the mitochondrial outer membrane enzyme glycerol-3-phosphate acyltransferase esterifies an acyl-group to the sn-1 position of sn-glycerol 3-phosphate to form 1-acyl-sn-glycerol 3-phosphate (lysophosphatidic acid or LPA). The next three steps are localized to the endoplasmic reticulum membrane. The enzyme 1-acyl-sn-glycerol-3-phosphate acyltransferase converts LPA into phosphatidic acid (1,2-diacyl-sn-glycerol 3-phosphate) by esterifying an acyl-group to the sn-2 position of the glycerol backbone. Next, magnesium-dependent phosphatidate phosphatase catalyzes the conversion of phosphatidic acid into diacylglycerol. Last, the enzyme diacylglycerol O-acyltransferase synthesizes triacylglycerol from diacylglycerol and a fatty acyl-CoA.

## Reactions and transport
1. NADH + Dihydroxyacetone phosphate + Hydrogen Ion => NAD + Glycerol 3-phosphate; catalysed by Glycerol-3-phosphate dehydrogenase [NAD(+)], cytoplasmic (GPD1)
2. Myristoleoyl-CoA + Glycerol 3-phosphate => Coenzyme A + LPA(14:1(9Z)/0:0); catalysed by Glycerol-3-phosphate acyltransferase 1, mitochondrial (GPAM)
3. Clupanodonoyl-CoA + LPA(14:1(9Z)/0:0) => Coenzyme A + PA(14:1(9Z)/22:5(7Z,10Z,13Z,16Z,19Z)); catalysed by 1-acyl-sn-glycerol-3-phosphate acyltransferase alpha (AGPAT1)
4. Water + PA(14:1(9Z)/22:5(7Z,10Z,13Z,16Z,19Z)) => DG(14:1(9Z)/22:5(7Z,10Z,13Z,16Z,19Z)/0:0) + Phosphate; catalysed by Phosphatidate phosphatase LPIN1 (LPIN1)
5. DG(14:1(9Z)/22:5(7Z,10Z,13Z,16Z,19Z)/0:0) + Eicosapentaenoyl-CoA => Coenzyme A + TG(14:1(9Z)/22:5(7Z,10Z,13Z,16Z,19Z)/20:5(5Z,8Z,11Z,14Z,17Z)); catalysed by Diacylglycerol O-acyltransferase 1 (DGAT1)

## Linked pathways
Glycolysis via Dihydroxyacetone phosphate

## Proteins
Glycerol-3-phosphate acyltransferase 1, mitochondrial (GPAM, Q9HCL2); Glycerol-3-phosphate dehydrogenase [NAD(+)], cytoplasmic (GPD1, P21695); 1-acyl-sn-glycerol-3-phosphate acyltransferase alpha (AGPAT1, Q99943); Diacylglycerol O-acyltransferase 1 (DGAT1, O75907); Phosphatidate phosphatase LPIN1 (LPIN1, Q14693)

## Metabolites
Clupanodonoyl-CoA; Coenzyme A; DG(14:1(9Z)/22:5(7Z,10Z,13Z,16Z,19Z)/0:0); Dihydroxyacetone phosphate; Eicosapentaenoyl-CoA; Glycerol 3-phosphate; Hydrogen Ion; LPA(14:1(9Z)/0:0); Myristoleoyl-CoA; NAD; NADH; PA(14:1(9Z)/22:5(7Z,10Z,13Z,16Z,19Z)); Phosphate; TG(14:1(9Z)/22:5(7Z,10Z,13Z,16Z,19Z)/20:5(5Z,8Z,11Z,14Z,17Z)); Water

## References
PMID 18238778, PMID 21873652, PMID 16214399, PMID 8944226, PMID 24549054, PMID 7772607, PMID 14702039, PMID 17974005